Organism: Saccharomyces cerevisiae S288C
Source: YMDB

Proteins:
Probable 1-acyl-sn-glycerol-3-phosphate acyltransferase (SLC1, YDL052C, P33333); Glycerol-3-phosphate O-acyltransferase 1 (GPT1, YBL011W, P32784); Glycerol-3-phosphate O-acyltransferase 2 (GPT2, YKR067W, P36148); Lysophospholipid acyltransferase (ALE1, YOR175C, Q08548); CDP-diacylglycerol--glycerol-3-phosphate 3-phosphatidyltransferase (PGS1, YCL004W, P25578); Phosphatidate cytidylyltransferase (CDS1, YBR029C, P38221); Cardiolipin synthase (CRD1, YDL142C, Q07560); Lipase 5 (TGL5, YOR081C, Q12043); Lipase 4 (TGL4, YKR089C, P36165); Phosphatidylglycerophosphatase GEP4, mitochondrial (GEP4, YHR100C, P38812); Taz1p (N1NWI7); Cld1p (N1P9W4); Mitochondrial distribution and morphology protein 35 (MDM35, YKL053C-A, O60200); Mitochondrial distribution and morphology protein 10 (MDM10, YAL010C, P18409); Maintenance of mitochondrial morphology protein 1 (MMM1, YLL006W, P41800); Mitochondrial distribution and morphology protein 34 (MDM34, YGL219C, P53083); Phosphatidate cytidylyltransferase, mitochondrial (TAM41, YGR046W, P53230); Protein UPS1, mitochondrial (UPS1, YLR193C, Q05776); Lysophosphatidic acid:oleoyl-CoA acyltransferase 1 (LOA1, YPR139C, Q06508); Mitochondrial distribution and morphology protein 12 (MDM12, YOL009C, Q92328)

Metabolites:
Coenzyme A; Glycerol 3-phosphate; Pyrophosphate; LPA(16:0/0:0); Cytidine triphosphate; Palmityl-CoA; Dihydroxyacetone phosphate; Cytidine monophosphate; NADPH; NADP; hexadec-2-enoyl-CoA; palmitoyl-CoA; hydron; water; phosphate; PA(12:0/16:0); PA(16:0/16:1(9Z)); CL(12:0/16:0/16:1(11Z)/24:0); 1-MLCL(0:0/16:0/16:0/16:0); 2-MLCL(16:0/16:0/16:0/0:0); CDP-DG(12:0/16:0); CDP-DG(16:1(11Z)/24:0); PGP(16:0/16:0); PG(16:0/16:0); Glycerone phosphate

Reactions of these enzymes among the pathway's metabolites:
1. PA(12:0/16:0) + Hydrogen Ion + Cytidine triphosphate => Pyrophosphate + CDP-DG(12:0/16:0); enzyme: Phosphatidate cytidylyltransferase (CDS1), Phosphatidate cytidylyltransferase, mitochondrial (TAM41)
2. CDP-DG(12:0/16:0) + Glycerol 3-phosphate => PGP(16:0/16:0) + Hydrogen Ion + Cytidine monophosphate; enzyme: CDP-diacylglycerol--glycerol-3-phosphate 3-phosphatidyltransferase (PGS1)
3. PGP(16:0/16:0) + water => phosphate + PG(16:0/16:0); enzyme: Phosphatidylglycerophosphatase GEP4, mitochondrial (GEP4)
4. PG(16:0/16:0) + CDP-DG(16:1(11Z)/24:0) => Cytidine monophosphate + Hydrogen Ion + CL(12:0/16:0/16:1(11Z)/24:0); enzyme: Cardiolipin synthase (CRD1)
5. CL(12:0/16:0/16:1(11Z)/24:0) => 1-MLCL(0:0/16:0/16:0/16:0); enzyme: Cld1p (N1P9W4)
6. 2-MLCL(16:0/16:0/16:0/0:0) => CL(12:0/16:0/16:1(11Z)/24:0); enzyme: Taz1p (N1NWI7)

Pathway: Cardiolipin Biosynthesis CL(12:0/16:0/16:1(11Z)/24:0) (PW007184)